Gut microbiome atlas model msp_0012: genome-scale metabolic model of Parabacteroides distasonis (metagenomic species pangenome msp_0012)
An automatically built model of a metagenomic species pangenome from the Human Gut Microbiome Atlas. It has no gene rules.

The model has 2110 reactions, 1957 metabolites and 0 genes. Metabolites by compartment: cytosol 1793, boundary 158, extracellular 5, extracellularC 1.
The model file names no subsystems; reactions are grouped by the subsystem or pathway that their identifiers have in BiGG, VMH, KEGG or MetaCyc, so a group may be only a fragment of its pathway.

Subsystems (reactions, genes):
- Reactions with no subsystem: 633, 0
- Transport: 172, 0
- Exchange and demand reactions: 148, 0
- Purine metabolism: 76, 0
- Pyrimidine metabolism: 58, 0
- Fatty acid biosynthesis: 48, 0
- Porphyrin and chlorophyll metabolism: 45, 0
- Arginine and proline metabolism: 35, 0
- Amino sugar and nucleotide sugar metabolism: 32, 0
- Cysteine and methionine metabolism: 28, 0
- Glycine, serine and threonine metabolism: 28, 0
- Pentose and glucuronate interconversions: 27, 0
- Starch and sucrose metabolism: 23, 0
- Galactose metabolism: 23, 0
- Ubiquinone and other terpenoid-quinone biosynthesis: 23, 0
- Pentose phosphate pathway: 23, 0
- Glycolysis / Gluconeogenesis: 21, 0
- Alanine, aspartate and glutamate metabolism: 21, 0
- Phenylalanine, tyrosine and tryptophan biosynthesis: 20, 0
- Aminoacyl-tRNA biosynthesis: 18, 0
- Pyruvate metabolism: 17, 0
- One carbon pool by folate: 17, 0
- Terpenoid backbone biosynthesis: 17, 0
- Nicotinate and nicotinamide metabolism: 16, 0
- Folate biosynthesis: 16, 0
- Lysine biosynthesis: 16, 0
- Glycerophospholipid metabolism: 16, 0
- Fructose and mannose metabolism: 16, 0
- Histidine metabolism: 16, 0
- Valine, leucine and isoleucine degradation: 15, 0
- Glycerolipid metabolism: 15, 0
- Steroid hormone biosynthesis: 15, 0
- Lipopolysaccharide biosynthesis: 15, 0
- Vitamin B6 metabolism: 14, 0
- Pantothenate and CoA biosynthesis: 13, 0
- Thiamine metabolism: 13, 0
- Propanoate metabolism: 13, 0
- Valine, leucine and isoleucine biosynthesis: 13, 0
- Glyoxylate and dicarboxylate metabolism: 12, 0
- Drug metabolism - other enzymes: 12, 0
- Riboflavin metabolism: 11, 0
- Phenylalanine metabolism: 11, 0
- Citrate cycle (TCA cycle): 11, 0
- Butanoate metabolism: 11, 0
- Peptidoglycan biosynthesis: 11, 0
- Fatty Acid Degradation: 10, 0
- Glutathione metabolism: 9, 0
- Methane metabolism: 8, 0
- Lysine degradation: 8, 0
- Tryptophan metabolism: 8, 0
- Primary bile acid biosynthesis: 8, 0
- Streptomycin biosynthesis: 7, 0
- beta-Alanine metabolism: 7, 0
- Phosphonate and phosphinate metabolism: 6, 0
- Inositol phosphate metabolism: 6, 0
- Sphingolipid metabolism: 6, 0
- Ascorbate and aldarate metabolism: 6, 0
- Benzoate degradation: 5, 0
- Nitrogen metabolism: 5, 0
- Sulfur metabolism: 5, 0
- Carbon fixation in photosynthetic organisms: 5, 0
- Biotin metabolism: 5, 0
- Aminobenzoate degradation: 5, 0
- Taurine and hypotaurine metabolism: 4, 0
- D-Glutamine and D-glutamate metabolism: 4, 0
- D-Alanine metabolism: 4, 0
- Tyrosine metabolism: 4, 0
- Caprolactam degradation: 4, 0
- Polyketide sugar unit biosynthesis: 4, 0
- Ether lipid metabolism: 4, 0
- Selenocompound metabolism: 4, 0
- Chloroalkane and chloroalkene degradation: 4, 0
- Lipoic acid metabolism: 4, 0
- alpha-Linolenic acid metabolism: 4, 0
- Synthesis and degradation of ketone bodies: 3, 0
- D-Arginine and D-ornithine metabolism: 3, 0
- Nitrotoluene degradation: 3, 0
- L-idonate degradation: 2, 0
- Cyanoamino acid metabolism: 2, 0
- Penicillin and cephalosporin biosynthesis: 2, 0
- enterobacterial common antigen biosynthesis: 2, 0
- Phenylpropanoid biosynthesis: 2, 0
- Chlorocyclohexane and chlorobenzene degradation: 2, 0
- Styrene degradation: 2, 0
- Butirosin and neomycin biosynthesis: 2, 0
- Limonene and pinene degradation: 2, 0
- adenosylcobalamin biosynthesis II (aerobic): 2, 0
- glycine betaine biosynthesis IV (from glycine): 2, 0
- Sesquiterpenoid and triterpenoid biosynthesis: 2, 0
- tetrahydropteridine recycling: 2, 0
- Geraniol degradation: 2, 0
- superpathway of fatty acid biosynthesis II (plant): 2, 0
- Retinol metabolism: 2, 0
- (aminomethyl)phosphonate degradation: 1, 0
- nylon-6 oligomer degradation: 1, 0
- pyruvate fermentation to acetate and lactate I: 1, 0
- superoxide radicals degradation: 1, 0
- glucose and glucose-1-phosphate degradation: 1, 0
- superpathway of chorismate metabolism: 1, 0
- S-methyl-5-thio-alpha-D-ribose 1-phosphate degradation II: 1, 0
- pentose phosphate pathway (oxidative branch) I: 1, 0
- trehalose biosynthesis I: 1, 0
- sorbitol biosynthesis II: 1, 0
- beta-alanine biosynthesis II: 1, 0
- glycerol degradation V: 1, 0
- choline-O-sulfate degradation: 1, 0
- Fatty acid elongation: 1, 0
- superpathway of (Kdo)2-lipid A biosynthesis: 1, 0
- succinoglycan biosynthesis: 1, 0
- D-arabinose degradation II: 1, 0
- sedoheptulose bisphosphate bypass: 1, 0
- C5-Branched dibasic acid metabolism: 1, 0
- L-lysine biosynthesis I: 1, 0
- glycocholate metabolism (bacteria): 1, 0
- phenylmercury acetate degradation: 1, 0
- Tropane, piperidine and pyridine alkaloid biosynthesis: 1, 0
- superpathway of seleno-compound metabolism: 1, 0
- oleate beta-oxidation (isomerase-dependent, yeast): 1, 0
- lactose degradation II: 1, 0
- poly(ribitol phosphate) wall teichoic acid biosynthesis I (B. subtilis): 1, 0
- Xylene degradation: 1, 0
- Isoflavonoid biosynthesis: 1, 0
- Biosynthesis of ansamycins: 1, 0
- Biosynthesis of vancomycin group antibiotics: 1, 0
- Metabolism of xenobiotics by cytochrome P450: 1, 0
- colanic acid building blocks biosynthesis: 1, 0
- oxalate degradation II: 1, 0
- long-chain fatty acid activation: 1, 0
- N-Glycan biosynthesis: 1, 0
- S-adenosyl-L-methionine cycle I: 1, 0
- Glycosphingolipid biosynthesis - ganglio series: 1, 0
- UREA CYCLE: 1, 0
- vancomycin resistance I: 1, 0
- Biosynthesis of unsaturated fatty acids: 1, 0
- superpathway of cytosolic glycolysis (plants), pyruvate dehydrogenase and TCA cycle: 1, 0
- palmitate biosynthesis I (animals and fungi): 1, 0
- superpathway of branched chain amino acid biosynthesis: 1, 0
- spermine and spermidine degradation I: 1, 0
- superpathway of phospholipid biosynthesis I (bacteria): 1, 0
- Flavone and flavonol biosynthesis: 1, 0
- 1,5-anhydrofructose degradation: 1, 0
- sulfide oxidation III (persulfide dioxygenase): 1, 0
- ketogluconate metabolism: 1, 0
- ATP biosynthesis: 1, 0
- L-leucine degradation I: 1, 0

Biomass reaction Biomass_Bacteria: 54.613 H2O + 59.98 ATP + 0.001787 NAD + 4.5e-05 NADH + 0.000335 NADPH + 0.000112 NADP + 0.000168 CoA + 0.01128 NH3 + 0.000223 FAD + 0.000223 Pyridoxal phosphate + 0.000223 S-Adenosyl-L-methionine + 0.000279 Acetyl-CoA + 0.2557 L-Glutamate + 0.000223 Heme + 0.003008 Mn2+ + 0.5953 Glycine + 0.003008 Zn2+ + 0.4991 L-Alanine + 0.2091 GTP + 0.3334 L-Lysine + 0.2342 L-Aspartate + 0.000223 GSH + 0.00376 Sulfate + 0.2874 L-Arginine + 0.1298 CTP + 0.2557 L-Glutamine + 0.2097 L-Serine + 0.000223 TPP + 0.003008 Cu2+ + 0.1493 L-Methionine + 0.1401 UTP + 0.004512 Ca2+ + 0.05523 L-Tryptophan + 0.18 L-Phenylalanine + 0.134 L-Tyrosine + 3.1e-05 Malonyl-CoA + 9.8e-05 Succinyl-CoA + 0.08899 L-Cysteine + 0.000223 Tetrahydrofolate + 0.004512 Cl- + 0.4378 L-Leucine + 0.02481 dATP + 0.03327 Putrescine + 0.0921 L-Histidine + 0.000223 5-10-Methylenetetrahydrofolate + 0.2148 L-Proline + 0.2342 L-Asparagine + 0.003008 Co2+ + 0.4119 L-Valine + 0.2465 L-Threonine + 0.000223 10-Formyltetrahydrofolate + 0.000223 Chorismate + 0.000223 Riboflavin + 0.02561 dGTP + 0.007519 Mg + 0.006744 Spermidine + 0.2823 L-Isoleucine + 0.000223 5-Methyltetrahydrofolate + 0.02561 dCTP + 0.02481 TTP + 0.000223 Siroheme + 5.5e-05 Bactoprenyl diphosphate + 0.006767 Fe2+ + 0.006767 fe3 + 0.001345 two linked disacharide tripeptide murein units (uncrosslinked, middle of chain) + 0.000605 two disacharide linked murein units, tripeptide crosslinked tetrapeptide (A2pm->D-ala) (middle of chain) + 0.005381 two linked disacharide tetrapeptide murein units (uncrosslinked, middle of chain) + 0.005448 two disacharide linked murein units, tetrapeptide corsslinked tetrapeptide (A2pm->D-ala) (middle of chain) + 0.000673 three disacharide linked murein units (tetrapeptide crosslinked tetrapeptide (A2pm->D-ala) & tetrapeptide corsslinked tetrapeptide (A2pm->D-ala)) (middle of chain) => 59.81 ADP + 58.8062 Phosphate + 0.7498 PPi + 59.81 H+ + Biomass